# Lipoic acid metabolism - Yersinia ruckeri Big Creek 74 (serotype O2)
KEGG pathway yrb00785
Organism: Yersinia ruckeri Big Creek 74 (serotype O2) (Prokaryotes > Bacteria > Enterobacteria > Yersinia)
Projected from a reference pathway through KEGG orthologs, so not all of it need apply to this organism.
Class: Metabolism > Metabolism of cofactors and vitamins

[Pyruvate oxidation, pyruvate => acetyl-CoA (module M00307, complete in this genome)]
Step 1: Pyruvate + Thiamin diphosphate => 2-(alpha-Hydroxyethyl)thiamine diphosphate. Pyruvate + Thiamin diphosphate <=> 2-(alpha-Hydroxyethyl)thiamine diphosphate + CO2 (R00014, EC 1.2.4.1). Catalysed by pyruvate dehydrogenase E1 component: aceE (UGYR_13280).
Step 2: 2-(alpha-Hydroxyethyl)thiamine diphosphate + Enzyme N6-(lipoyl)lysine <=> [Dihydrolipoyllysine-residue acetyltransferase] S-acetyldihydrolipoyllysine + Thiamin diphosphate (R03270, EC 1.2.4.1). Catalysed by pyruvate dehydrogenase E1 component: aceE.
Step 3: [Dihydrolipoyllysine-residue acetyltransferase] S-acetyldihydrolipoyllysine => Acetyl-CoA + Enzyme N6-(dihydrolipoyl)lysine. Acetyl-CoA + Enzyme N6-(dihydrolipoyl)lysine <=> CoA + [Dihydrolipoyllysine-residue acetyltransferase] S-acetyldihydrolipoyllysine (R02569, EC 2.3.1.12). Catalysed by pyruvate dehydrogenase E2 component (dihydrolipoyllysine-residue acetyltransferase): aceF (UGYR_13285).
  Alternative to steps 1-3: Pyruvate => Acetyl-CoA. Pyruvate + CoA + NAD+ <=> Acetyl-CoA + CO2 + NADH + H+ (R00209, EC 1.2.1.104). Catalysed by pyruvate dehydrogenase E1 component: aceE; dihydrolipoyl dehydrogenase: UGYR_09580, UGYR_13290; pyruvate dehydrogenase E2 component (dihydrolipoyllysine-residue acetyltransferase): aceF. Alternatively: 2 Reduced ferredoxin + Acetyl-CoA + CO2 + 2 H+ <=> 2 Oxidized ferredoxin + Pyruvate + CoA (R01196, EC 1.2.7.1). Catalysed by pyruvate-ferredoxin/flavodoxin oxidoreductase: UGYR_02015. Alternatively: Pyruvate + CoA + Oxidized flavodoxin <=> Acetyl-CoA + CO2 + Reduced flavodoxin (R10866, EC 1.2.8.1). Catalysed by pyruvate-ferredoxin/flavodoxin oxidoreductase: UGYR_02015.
Step 4: Enzyme N6-(dihydrolipoyl)lysine <=> Enzyme N6-(lipoyl)lysine. Enzyme N6-(dihydrolipoyl)lysine + NAD+ <=> Enzyme N6-(lipoyl)lysine + NADH + H+ (R07618, EC 1.8.1.4). Catalysed by dihydrolipoyl dehydrogenase: UGYR_09580, UGYR_13290.

[Lipoic acid biosynthesis, plants and bacteria, octanoyl-ACP => dihydrolipoyl-E2/H (module M00881, complete in this genome)]
Step 1: Octanoyl-[acp] => [Lipoyl-carrier protein E2]-N6-octanoyl-L-lysine. Octanoyl-[acp] + Lipoyl-carrier protein E2 <=> [Lipoyl-carrier protein E2]-N6-octanoyl-L-lysine + Acyl-carrier protein (R12427, EC 2.3.1.181). Catalysed by lipoyl(octanoyl) transferase: UGYR_15135.
Step 2: [Lipoyl-carrier protein E2]-N6-octanoyl-L-lysine => Enzyme N6-(dihydrolipoyl)lysine. [Lipoyl-carrier protein E2]-N6-octanoyl-L-lysine + [Fe-S] cluster scaffold protein carrying a [4Fe-4S]2+ cluster + 2 S-Adenosyl-L-methionine + 2 Reduced [2Fe-2S] ferredoxin + 8 H+ <=> Enzyme N6-(dihydrolipoyl)lysine + [Fe-S] cluster scaffold protein + 2 Hydrogen sulfide + 4 Fe2+ + 2 L-Methionine + 2 5'-Deoxyadenosine + 2 Oxidized [2Fe-2S] ferredoxin (R12423, EC 2.8.1.8). Catalysed by lipoyl synthase: UGYR_15130.
Step 3: From the substrate of step 1: Octanoyl-[acp] => [Glycine cleavage system H]-N6-octanoyl-L-lysine. Octanoyl-[acp] + Glycine cleavage system H <=> [Glycine cleavage system H]-N6-octanoyl-L-lysine + Acyl-carrier protein (R12428, EC 2.3.1.181). Catalysed by lipoyl(octanoyl) transferase: UGYR_15135.
Step 4: [Glycine cleavage system H]-N6-octanoyl-L-lysine => Dihydrolipoylprotein. [Glycine cleavage system H]-N6-octanoyl-L-lysine + [Fe-S] cluster scaffold protein carrying a [4Fe-4S]2+ cluster + 2 S-Adenosyl-L-methionine + 2 Reduced [2Fe-2S] ferredoxin + 8 H+ <=> Dihydrolipoylprotein + [Fe-S] cluster scaffold protein + 2 Hydrogen sulfide + 4 Fe2+ + 2 L-Methionine + 2 5'-Deoxyadenosine + 2 Oxidized [2Fe-2S] ferredoxin (R12424, EC 2.8.1.8). Catalysed by lipoyl synthase: UGYR_15130.

[Glycine cleavage system (module M00621, complete in this genome)]
Step 1: Glycine + Lipoylprotein <=> [Protein]-S8-aminomethyldihydrolipoyllysine + CO2 (R03425, EC 1.4.4.2). Catalysed by glycine cleavage system P protein (glycine dehydrogenase): UGYR_07095.
Step 2: [Protein]-S8-aminomethyldihydrolipoyllysine + Tetrahydrofolate <=> Dihydrolipoylprotein + 5,10-Methylenetetrahydrofolate + Ammonia (R04125, EC 2.1.2.10). Catalysed by glycine cleavage system T protein (aminomethyltransferase): gcvT (UGYR_07105).
Step 3: Dihydrolipoylprotein <=> Lipoylprotein. Dihydrolipoylprotein + NAD+ <=> Lipoylprotein + NADH + H+ (R03815, EC 1.8.1.4). Catalysed by dihydrolipoyl dehydrogenase: UGYR_09580, UGYR_13290.
Step 4: From the substrate of step 2: Glycine + Tetrahydrofolate => Ammonia + 5,10-Methylenetetrahydrofolate. Glycine + Tetrahydrofolate + NAD+ <=> 5,10-Methylenetetrahydrofolate + Ammonia + CO2 + NADH + H+ (R01221, EC 1.4.1.27). Catalysed by glycine cleavage system P protein (glycine dehydrogenase): UGYR_07095; dihydrolipoyl dehydrogenase: UGYR_09580, UGYR_13290; glycine cleavage system T protein (aminomethyltransferase): gcvT; glycine cleavage system H protein: UGYR_07100.

[Further reactions]
  2-Oxoglutarate + Thiamin diphosphate => 3-Carboxy-1-hydroxypropyl-ThPP. 2-Oxoglutarate + Thiamin diphosphate <=> 3-Carboxy-1-hydroxypropyl-ThPP + CO2 (R00621, EC 1.2.4.2). Catalysed by 2-oxoglutarate dehydrogenase E1 component: UGYR_15490.
  3-Carboxy-1-hydroxypropyl-ThPP + Enzyme N6-(lipoyl)lysine <=> [Dihydrolipoyllysine-residue succinyltransferase] S-succinyldihydrolipoyllysine + Thiamin diphosphate (R03316, EC 1.2.4.2). Catalysed by 2-oxoglutarate dehydrogenase E1 component: UGYR_15490.
  [Dihydrolipoyllysine-residue succinyltransferase] S-glutaryldihydrolipoyllysine => Enzyme N6-(dihydrolipoyl)lysine + Glutaryl-CoA. Glutaryl-CoA + Enzyme N6-(dihydrolipoyl)lysine <=> CoA + [Dihydrolipoyllysine-residue succinyltransferase] S-glutaryldihydrolipoyllysine (R02571, EC 2.3.1.61). Catalysed by 2-oxoglutarate dehydrogenase E2 component (dihydrolipoamide succinyltransferase): UGYR_15495.
  [Dihydrolipoyllysine-residue succinyltransferase] S-succinyldihydrolipoyllysine => Succinyl-CoA + Enzyme N6-(dihydrolipoyl)lysine. Succinyl-CoA + Enzyme N6-(dihydrolipoyl)lysine <=> CoA + [Dihydrolipoyllysine-residue succinyltransferase] S-succinyldihydrolipoyllysine (R02570, EC 2.3.1.61). Catalysed by 2-oxoglutarate dehydrogenase E2 component (dihydrolipoamide succinyltransferase): UGYR_15495.
  (R)-Lipoate => Lipoyl-AMP. ATP + (R)-Lipoate <=> Diphosphate + Lipoyl-AMP (R07770, EC 6.3.1.20). Catalysed by lipoate---protein ligase: lplA (UGYR_02420).
  Octanoic acid => [Lipoyl-carrier protein E2]-N6-octanoyl-L-lysine. ATP + Octanoic acid + Lipoyl-carrier protein E2 <=> [Lipoyl-carrier protein E2]-N6-octanoyl-L-lysine + AMP + Diphosphate (R12429, EC 6.3.1.20). Catalysed by lipoate---protein ligase: lplA.
  (R)-Lipoate => Lipoylprotein. ATP + (R)-Lipoate + Glycine cleavage system H <=> Lipoylprotein + AMP + Diphosphate (R12433, EC 6.3.1.20). Catalysed by lipoate---protein ligase: lplA.
  Dihydrolipoate => Dihydrolipoyl-AMP. ATP + Dihydrolipoate <=> Dihydrolipoyl-AMP + Diphosphate (R12434). Catalysed by lipoate---protein ligase: lplA.
  (R)-Lipoate => Enzyme N6-(lipoyl)lysine. ATP + (R)-Lipoate + Lipoyl-carrier protein E2 <=> Enzyme N6-(lipoyl)lysine + AMP + Diphosphate (R12449, EC 6.3.1.20). Catalysed by lipoate---protein ligase: lplA.

[Modules complete in this genome]
  Glycine cleavage system (M00621)
  Pyruvate oxidation, pyruvate => acetyl-CoA (M00307)
  Lipoic acid biosynthesis, plants and bacteria, octanoyl-ACP => dihydrolipoyl-E2/H (M00881)
